CoA synthesis in Streptococcus pyogenes SSI 1
Subsystem of AGORA2 Streptococcus pyogenes SSI 1, a genome-scale metabolic model of Streptococcus pyogenes SSI 1, version 2.01. It holds 10 reactions and 7 genes.

reaction | equation | compartment | EC | gene rule | PMID
ACPS1: acyl-carrier protein synthase | apoprotein + CoA → acyl carrier protein + H+ + adenosine 3,5-bismonophosphate(4-) | cytosol | 2.7.8.7 | SPS_RS01710 | -
MOHMT: 3-methyl-2-oxobutanoate hydroxymethyltransferase | 3-methyl-2-oxobutanoate + H2O + 5,10-Methylenetetrahydrofolate → 2-Dehydropantoate + 5,6,7,8-Tetrahydrofolate | cytosol | 2.1.2.11 | - | -
DPRr: 2 dehydropantoate 2 reductase | 2-Dehydropantoate + H+ + NADPH ⇌ NADP+ + (R)-Pantoate | cytosol | 1.1.1.169 | SPS_RS06645 | -
PANTS: pantothenate synthase | beta-alanine + ATP + (R)-Pantoate → AMP + H+ + (R)-Pantothenate + Diphosphate | cytosol | 6.3.2.1 | - | -
PNTK: Pantothenate Kinase | ATP + (R)-Pantothenate → D-4-Phosphopantothenate + ADP + H+ | cytosol | 2.7.1.33 | SPS_RS05590 | -
PPNCL3: Phosphopantothenate-Cysteine Ligase | D-4-Phosphopantothenate + ATP + L-cysteine → N-((R)-4-Phosphopantothenoyl)-L-cysteine + AMP + H+ + Diphosphate | cytosol | 6.3.2.-, 6.3.2.5 | SPS_RS05540 | -
PPCDC: Phosphopantothenoylcysteine Decarboxylase | N-((R)-4-Phosphopantothenoyl)-L-cysteine + H+ → CO2 + Pantetheine 4-phosphate | cytosol | 4.1.1.36 | SPS_RS05540 and SPS_RS05545 | -
PTPAT: Phosphopantetheine Adenylyltransferase (Ec 2.7.7.3) | ATP + H+ + Pantetheine 4-phosphate → Dephospho-CoA + Diphosphate | cytosol | - | SPS_RS03610 | -
DPCOAK: Dephospho Coenzyme A Kinase | ATP + Dephospho-CoA → ADP + CoA + H+ | cytosol | 2.7.1.24 | SPS_RS07800 | -
r0671: (R)-4-Phosphopantothenate:L-Cysteine Ligase Ec:6.3.2.5 | D-4-Phosphopantothenate + CTP + L-cysteine → N-((R)-4-Phosphopantothenoyl)-L-cysteine + CMP + H+ + Diphosphate | cytosol | 6.3.2.5 | SPS_RS05540 | -

Genes: SPS_RS01710, SPS_RS07800, SPS_RS06645, SPS_RS05590, SPS_RS05540, SPS_RS05545, SPS_RS03610